Xenobiotics metabolism in Escherichia coli KTE201
Subsystem of AGORA2 Escherichia coli KTE201, a genome-scale metabolic model of Escherichia coli KTE201, version 2.01. It holds 34 reactions and 42 genes.

- 2-Aryl-2-methylmalonate + H+ <=> 2-Arylpropionate + CO2 in the cytosol. 2-Aryl-2-methylmalonate carboxy-lyase, encoded by A15C_RS00970 or WP_001283506.1.
- Aldophosphamide + H+ + NADH <=> Alcophosphamide + NAD+ in the cytosol. alcophosphamide:NAD+ oxidoreductase, encoded by A15C_RS13155 or A15C_RS14760 or WP_000737369.1 or WP_001528388.1 or A15C_RS22240 or A15C_RS10180 or A15C_RS06755 or WP_001288714.1 or A15C_RS11575 or WP_000234746.1 or A15C_RS05865.
- H2O + NAD+ + o-Formylbenzoic acid <=> 2 H+ + NADH + Phthalate in the cytosol. 2-carboxybenzaldehyde dehydrogenase, encoded by WP_000799949.1 or WP_001289179.1 or A15C_RS15550.
- Cyclohexylamine + H2O + O2 => Cyclohexanone + Hydrogen peroxide + Ammonium in the cytosol. Cyclohexylamine:oxygen oxidoreductase (deaminating), encoded by WP_001094473.1 or A15C_RS00095.
- cis-3-Chloro-2-propene-1-ol + NAD+ <=> cis-3-Chloroallyl aldehyde + H+ + NADH in the cytosol. cis-3-Chloro-2-propene-1-ol:NAD+ oxidoreductase, encoded by WP_000737369.1 or A15C_RS14760 or A15C_RS13155 or A15C_RS05865 or WP_000234746.1 or A15C_RS11575 or WP_001288714.1 or A15C_RS06755 or A15C_RS10180 or A15C_RS22240 or WP_001528388.1.
- Cephalosporin C + H2O <=> Acetate + Deacetylcephalosporin C + H+ in the cytosol. Cephalosporin-C acetylhdrolase, encoded by WP_001298606.1.
- 3,4-Dichloroaniline + Malonyl-CoA <=> N-(3,4-Dichlorophenyl)-malonamate + CoA in the cytosol. Malonyl-CoA:3,4-dichloroaniline N-malonyltransferase, encoded by WP_000187876.1 or A15C_RS05935.
- Dichloromethane + H2O <=> 2 Hydrochloric Acid + formaldehyde in the cytosol. Dichloromethane chloride-lyase (chloride-hydrolysing), encoded by A15C_RS13615 or A15C_RS17390 or WP_000281692.1.
- formaldehyde + Mycothiol + NAD+ <=> H+ + NADH + S-Formylmycothiol in the cytosol. formaldehyde:NAD+ oxidoreductase (mycothiol-formylating), encoded by WP_001289179.1 or WP_000799949.1 or A15C_RS15550.
- 5,6-Dihydro-5-fluorouracil + H2O <=> alpha-Fluoro-beta-ureidopropionic acid + H+ in the cytosol. 5,6-dihydro-5-fluorouracil amidohydrolase, encoded by A15C_RS03000 or A15C_RS22815.
- 5-Deoxy-5-fluorocytidine + H2O + H+ <=> 5-Deoxy-5-fluorouridine + Ammonium in the cytosol. 5-deoxy-5-fluorocytidine aminohydrolase, encoded by A15C_RS10705.
- H2O + N-Formimino-L-aspartate <=> N-Formyl-L-aspartate + Ammonium in the cytosol. N-Formimino-L-aspartate iminohydrolase, encoded by A15C_RS10765.
- 5-Fluorodeoxyuridine + ATP <=> 5-Fluorodeoxyuridine monophosphate + ADP in the cytosol. ATP:5-fluorodeoxyuridine 5-phosphotransferase, encoded by WP_001173653.1.
- 5-Fluorouridine + ATP <=> 5-Fluorouridine monophosphate + ADP in the cytosol. ATP:5-fluorouridine 5-phosphotransferase, encoded by WP_000808349.1 or A15C_RS19185.
- 5-Fluorouracil + H+ + 5-Phospho-alpha-D-ribose 1-diphosphate <=> 5-Fluorouridine monophosphate + Diphosphate in the cytosol. 5-fluorouridine monophosphate:diphosphate phospho-alpha-D-ribosyl-transferase, encoded by WP_000334221.1 or A15C_RS01215.
- ATP + Guanidinoethyl methyl phosphate <=> ADP + H+ + N-Phosphoguanidinoethyl methyl phosphate in the cytosol. ATP:guanidinoethyyl-methyl-phosphate phosphotransferase, encoded by A15C_RS00450 or WP_001296288.1.
- 4-Hydroxybenzoylformate + H+ <=> 4-Hydroxybenzaldehyde (iJN746) + CO2 in the cytosol. 4-Hydroxybenzoylformate carboxy-lyase, encoded by A15C_RS0125705.
- Chloral Hydrate + H+ + NADH => Trichloroethanol + H2O + NAD+ in the cytosol. Trichloroethanol:NAD+ Oxidoreductase (EC 1.1.1.1), encoded by A15C_RS05865 or WP_000234746.1 or A15C_RS11575 or WP_001288714.1 or A15C_RS10180 or A15C_RS06755 or A15C_RS22240 or WP_001528388.1 or WP_000737369.1 or A15C_RS14760 or A15C_RS13155. KEGG R07105.
- 2-Hydroxy-4-hydroxymethyl-benzaldehyde + H2O + NAD+ <=> 4-Hydroxymethylsalicylate + 2 H+ + NADH in the cytosol. 4-Hydroxymethylsalicylaldehyde: NAD+ Oxidoreductase, encoded by WP_000799949.1 or WP_001289179.1 or A15C_RS15550.
- 1-Hydroxy-2-naphthaldehyde + H2O + NAD+ <=> 1-Hydroxy-2-naphthoate + 2 H+ + NADH in the cytosol. 1-Hydroxy-2-naphthaldehyde: NAD+ Oxidoreductase, encoded by WP_001289179.1 or WP_000799949.1 or A15C_RS15550.
- 6-Oxo-2-hydroxycyclohexane-1-carboxyl-CoA + H2O <=> 3-Hydroxypimelyl-CoA + H+ in the cytosol. 2-hydroxy-6-oxocyclohexane-1-carbonyl-CoA hydrolase (decyclizing), encoded by A15C_RS11500 or A15C_RS01975.
- 4-Hydroxy-5-phenyltetrahydro-1,3-oxazin-2-one + NAD+ <=> 5-Phenyl-1,3-oxazinane-2,4-dione + H+ + NADH in the cytosol. 4-hydroxy-5-phenyltetrahydro-1,3-oxazin-2-one:NAD+ oxidoreductase, encoded by WP_001288714.1 or A15C_RS11575 or WP_000234746.1 or A15C_RS05865 or WP_001528388.1 or A15C_RS22240 or A15C_RS06755 or A15C_RS10180 or A15C_RS14760 or WP_000737369.1 or A15C_RS13155.
- 3-Isopropylbut-3-enoyl-CoA + H2O <=> 3-Isopropylbut-3-enoic acid + CoA + 2 H+ in the cytosol. 3-Isopropylbut-3-enoyl-CoA thioesterase, encoded by A15C_RS11500 or A15C_RS01975.
- 2-Oxocyclohexane-1-carbonyl-CoA + H2O <=> 2 H+ + Pimeloyl-CoA in the cytosol. 2-Ketocyclohexane-1-carboxyl-CoA Hydrolase, encoded by A15C_RS01975 or A15C_RS11500.
- ATP + Deoxy-5-methylcytidylate <=> 5-Methyldeoxycytidine diphosphate + ADP in the cytosol. ATP:5-methyldeoxycytidine-5-phosphate phosphotransferase, encoded by WP_000224573.1.
- H2O + 2-Hydroxy-3-methylbenzaldehyde + NAD+ <=> 3-Methylsalicylate + 2 H+ + NADH in the cytosol. 3-Methylsalicylaldehyde: NAD+ Oxidoreductase, encoded by A15C_RS15550 or WP_001289179.1 or WP_000799949.1.
- 1-Naphthaldehyde + H2O + NAD+ <=> alpha-Naphthoic acid + 2 H+ + NADH in the cytosol. 1-Naphthaldehyde: NAD+ Oxidoreductase, encoded by A15C_RS15550 or WP_001289179.1 or WP_000799949.1.
- 2-Naphthaldehyde + H2O + NAD+ <=> beta-Naphthoic acid + 2 H+ + NADH in the cytosol. 2-Naphthaldehyde: NAD+ Oxidoreductase, encoded by WP_001289179.1 or WP_000799949.1 or A15C_RS15550.
- H2O + Penicillin <=> H+ + Penicilloic acid in the cytosol. Penicillin hydrolase, encoded by A15C_RS03000 or A15C_RS22815.
- H2O + Penicillin G => Benzylpenicilloic acid + H+ in the cytosol. Penicillin G Hydrolase, encoded by A15C_RS22815 or A15C_RS03000.
- 2-Phenyl-1,3-propanediol monocarbamate + NAD+ <=> 3-Carbamoyl-2-phenylpropionaldehyde + H+ + NADH in the cytosol. 2-phenyl-1,3-propanediol monocarbamate:NAD+ oxidoreductase, encoded by A15C_RS13155 or WP_000737369.1 or A15C_RS14760 or A15C_RS06755 or A15C_RS10180 or A15C_RS22240 or WP_001528388.1 or A15C_RS05865 or WP_000234746.1 or A15C_RS11575 or WP_001288714.1.
- NAD+ + trans-3-Chloro-2-propene-1-ol <=> H+ + NADH + trans-3-Chloroallyl aldehyde in the cytosol. trans-3-Chloro-2-propene-1-ol:NAD+ oxidoreductase, encoded by WP_000737369.1 or A15C_RS14760 or A15C_RS13155 or A15C_RS05865 or WP_000234746.1 or A15C_RS11575 or WP_001288714.1 or A15C_RS06755 or A15C_RS10180 or A15C_RS22240 or WP_001528388.1.
- 6-Thioinosine 5-monophosphate + H2O + NAD+ <=> 6-Thioxanthine 5-monophosphate + H+ + NADH in the cytosol. 6-thioinosine 5-monophosphate:NAD+ oxidoreductase, encoded by WP_001296289.1.
- ATP + Viomycin <=> ADP + H+ + O-Phosphoviomycin in the cytosol. ATP:viomycin O-phosphotransferase, encoded by A15C_RS23465 or WP_000002907.1.

Genes: A15C_RS00970, WP_001283506.1, A15C_RS13155, A15C_RS14760, WP_000737369.1, WP_001528388.1, A15C_RS22240, A15C_RS10180, A15C_RS06755, WP_001288714.1, A15C_RS11575, WP_000234746.1, A15C_RS05865, WP_000799949.1, WP_001289179.1, A15C_RS15550, WP_001094473.1, A15C_RS00095, WP_001298606.1, WP_000187876.1, A15C_RS05935, A15C_RS13615, A15C_RS17390, WP_000281692.1, A15C_RS03000, A15C_RS22815, A15C_RS10705, A15C_RS10765, WP_001173653.1, WP_000808349.1, A15C_RS19185, WP_000334221.1, A15C_RS01215, A15C_RS00450, WP_001296288.1, A15C_RS0125705, A15C_RS11500, A15C_RS01975, WP_000224573.1, WP_001296289.1, A15C_RS23465, WP_000002907.1